De Novo Triacylglycerol Biosynthesis TG(18:1(11Z)/22:6(4Z,7Z,10Z,13Z,16Z,19Z)/20:4(8Z,11Z,14Z,17Z)) (SMP0022133, PW023008)

Organism: Homo sapiens
Category: Metabolite Pathway / Metabolic

Reactions and transport:
1. NADH + Dihydroxyacetone phosphate + Hydrogen Ion => NAD + Glycerol 3-phosphate; enzyme: Glycerol-3-phosphate dehydrogenase [NAD(+)], cytoplasmic (GPD1)
2. Glycerol 3-phosphate + cis-Vaccenoyl-CoA => Coenzyme A + LPA(18:1(11Z)/0:0); enzyme: Glycerol-3-phosphate acyltransferase 1, mitochondrial (GPAM)
3. Docosahexaenoyl-CoA + LPA(18:1(11Z)/0:0) => Coenzyme A + PA(18:1(11Z)/22:6(4Z,7Z,10Z,13Z,16Z,19Z)); enzyme: 1-acyl-sn-glycerol-3-phosphate acyltransferase alpha (AGPAT1)
4. Water + PA(18:1(11Z)/22:6(4Z,7Z,10Z,13Z,16Z,19Z)) => DG(18:1(11Z)/22:6(4Z,7Z,10Z,13Z,16Z,19Z)/0:0) + Phosphate; enzyme: Phosphatidate phosphatase LPIN1 (LPIN1)
5. DG(18:1(11Z)/22:6(4Z,7Z,10Z,13Z,16Z,19Z)/0:0) + Eicosatetraenoyl-CoA => TG(18:1(11Z)/22:6(4Z,7Z,10Z,13Z,16Z,19Z)/20:4(8Z,11Z,14Z,17Z)) + Coenzyme A; enzyme: Diacylglycerol O-acyltransferase 1 (DGAT1)

Linked pathways:
Glycolysis via Dihydroxyacetone phosphate

Proteins:
Glycerol-3-phosphate acyltransferase 1, mitochondrial (GPAM, Q9HCL2); Glycerol-3-phosphate dehydrogenase [NAD(+)], cytoplasmic (GPD1, P21695); 1-acyl-sn-glycerol-3-phosphate acyltransferase alpha (AGPAT1, Q99943); Diacylglycerol O-acyltransferase 1 (DGAT1, O75907); Phosphatidate phosphatase LPIN1 (LPIN1, Q14693)

Metabolites:
Coenzyme A; DG(18:1(11Z)/22:6(4Z,7Z,10Z,13Z,16Z,19Z)/0:0); Dihydroxyacetone phosphate; Docosahexaenoyl-CoA; Eicosatetraenoyl-CoA; Glycerol 3-phosphate; Hydrogen Ion; LPA(18:1(11Z)/0:0); NAD; NADH; PA(18:1(11Z)/22:6(4Z,7Z,10Z,13Z,16Z,19Z)); Phosphate; TG(18:1(11Z)/22:6(4Z,7Z,10Z,13Z,16Z,19Z)/20:4(8Z,11Z,14Z,17Z)); Water; cis-Vaccenoyl-CoA

Description:
A triglyceride (TG, triacylglycerol, TAG, or triacylglyceride) is an ester derived from glycerol and three fatty acids. Triglycerides are the main constituents of body fat in humans and other animals, as well as vegetable fat. They are also present in the blood to enable the bidirectional transference of adipose fat and blood glucose from the liver, and are a major component of human skin oils. (Wikipedia) De novo biosynthesis of triglycerides is also known as the phosphatidic acid pathway, and it is mainly associated with the liver and adipose tissue. All membrane-localized enzymes are coloured dark green in the image. First, dihydroxyacetone phosphate (or glycerone phosphate) from glycolysis is used by the cytosolic enzyme glycerol-3-phosphate dehydrogenase [NAD(+)] to synthesize sn-glycerol 3-phosphate. Second, the mitochondrial outer membrane enzyme glycerol-3-phosphate acyltransferase esterifies an acyl-group to the sn-1 position of sn-glycerol 3-phosphate to form 1-acyl-sn-glycerol 3-phosphate (lysophosphatidic acid or LPA). The next three steps are localized to the endoplasmic reticulum membrane. The enzyme 1-acyl-sn-glycerol-3-phosphate acyltransferase converts LPA into phosphatidic acid (1,2-diacyl-sn-glycerol 3-phosphate) by esterifying an acyl-group to the sn-2 position of the glycerol backbone. Next, magnesium-dependent phosphatidate phosphatase catalyzes the conversion of phosphatidic acid into diacylglycerol. Last, the enzyme diacylglycerol O-acyltransferase synthesizes triacylglycerol from diacylglycerol and a fatty acyl-CoA.

References:
PMID 18238778, PMID 21873652, PMID 16214399, PMID 8944226, PMID 24549054, PMID 7772607, PMID 14702039, PMID 17974005